protein (wtscott31/megasphaera-mjr8396c-gem): PWY-8328
Organism: an organism or community that the file does not name
3 reactions.

1. Acetate:CoA ligase (AMP-forming) (rxn00175_c0), EC 6.2.1.1
   ATP + CoA + Acetate → PPi + H+ + AMP + Acetyl-CoA  (cytosol)
   KEGG R00235; MetaNetX MNXR95413

2. ATP:acetate adenylyltransferase (rxn00226_c0), EC 6.2.1.1
   ATP + Acetate → PPi + Acetyl adenylate  (cytosol)
   KEGG R00316; MetaNetX MNXR105307

3. acetyl adenylate:CoA acetyltransferase (rxn00176_c0), EC 6.2.1.1
   CoA + Acetyl adenylate → H+ + AMP + Acetyl-CoA  (cytosol)
   KEGG R00236; MetaNetX MNXR105304